SRR9222056.asm1 (Gibbons-Lab/2021_microbiome_course_data): Methionine Metabolism
Organism: an organism or community that the file does not name
17 reactions and 14 genes.
The model file names no subsystems; reactions are grouped by the subsystem or pathway that their identifiers have in BiGG, VMH, KEGG or MetaCyc, so a group may be only a fragment of its pathway.

- 1,2-Dihydroxy-5-(methylthio)pent-1-en-3-one + O2 => 4-Methylthio-2-oxobutanoate + Formate + H+ in the cytosol. Acireductone dioxygenase (EC 1.13.11.54), no gene assigned. Rhea 24504, 24505; KEGG R07364; MetaNetX MNXR95227.
- 4-Methylthio-2-oxobutanoate + L-Glutamate <=> 2-Oxoglutarate + H+ + L-Methionine in the cytosol. Methionine transaminase (EC 2.6.1.5, 2.6.1.57), encoded by k79_86_50. Rhea 25796, 25797; KEGG R07396; MetaNetX MNXR95923.
- ATP + H2O + L-Methionine => S-Adenosyl-L-methionine + Phosphate + Diphosphate in the cytosol. Methionine adenosyltransferase (EC 2.5.1.6), encoded by k79_140_72 or k79_78_33 or (k79_140_72 and k79_148_9). Rhea 21080, 21081; KEGG R00177; MetaNetX MNXR101407.
- S-Adenosyl-L-methionine + L-Homocysteine => S-Adenosyl-L-homocysteine + H+ + L-Methionine in the cytosol. Homocysteine S-methyltransferase (EC 2.1.1.10), encoded by k79_3_28. Rhea 21820, 21821; KEGG R00650; MetaNetX MNXR100577.
- S-Adenosyl-L-homocysteine + H2O => Adenine + S-Ribosyl-L-homocysteine in the cytosol. S-adenosylhomocysteine nucleosidase (EC 3.2.2.9), encoded by k79_10_12. Rhea 17805, 17806; KEGG R00194; MetaNetX MNXR95625.
- S-Ribosyl-L-homocysteine => 4,5-dihydroxy-2,3-pentanedione + L-Homocysteine in the cytosol. S-ribosylhomocysteine cleavage enzyme (EC 4.4.1.21), encoded by k79_159_35. Rhea 17753, 17754; KEGG R01291; MetaNetX MNXR104026.
- 4,5-dihydroxy-2,3-pentanedione => (2R,4S)-2-methyl-2,4-dihydroxydihydrofuran-3-one in the cytosol. 4,5-dihydroxy-2,3-pentanedione cyclization (spontaneous), spontaneous (no gene). Rhea 35155, 35156; MetaNetX MNXR97442.
- H2O + (2R,4S)-2-methyl-2,4-dihydroxydihydrofuran-3-one => (2R,4S)-2-methyl-2,3,3,4-tetrahydroxytetrahydrofuran in the cytosol. (2R,4S)-2-methyl-2,3,3,4-tetrahydroxytetrahydrofuran synthesis (spontaneous), spontaneous (no gene). Rhea 35159, 35160; MetaNetX MNXR101756.
- S-Adenosyl-L-homocysteine + H2O <=> Adenosine + L-Homocysteine in the cytosol. Adenosylhomocysteinase (EC 3.3.1.1), encoded by k79_10_12. Rhea 21708, 21709; KEGG R00192; MetaNetX MNXR95492.
- L-Homocysteine + L-Serine => L-Cystathionine + H2O in the cytosol. Cystathionine beta synthase (EC 4.2.1.22), encoded by k79_121_43. Rhea 10112, 10113; KEGG R01290; MetaNetX MNXR97019.
- L-Cystathionine + H2O => L-Homocysteine + Ammonium + Pyruvate in the cytosol. Cystathionine b-lyase (EC 4.4.1.8), encoded by k79_86_50. Rhea 13965, 13966; KEGG R01286; MetaNetX MNXR96469.
- 5-Methyltetrahydrofolate + L-Homocysteine => H+ + L-Methionine + 5,6,7,8-Tetrahydrofolate in the cytosol. Methionine synthase (EC 2.1.1.13), no gene assigned. Rhea 11172, 11173; KEGG R00946; MetaNetX MNXR101481.
- L-Homocysteine + 5 Methyltetrahydropteroyltri L glutamate C25H36N8O12 <=> Tetrahydropteroyltri L glutamate C24H34N8O12 + L-Methionine in the cytosol. MS_1, encoded by k79_50_27.
- L-Methionine Sulfoxide + Reduced thioredoxin => H2O + L-Methionine + Oxidized thioredoxin in the cytosol. L-methionine-S-oxide reductase (EC 1.8.4.13, 1.8.4.14), encoded by k79_125_166 or k79_140_77 or k79_153_9 or k79_79_65 or (k79_125_166 and k79_79_65) or (k79_125_166 and k79_93_36) or (k79_153_9 and k79_79_65) or (k79_153_9 and k79_93_36). KEGG R02025; MetaNetX MNXR101484.
- L-methionine-R-sulfoxide + Reduced thioredoxin => H2O + L-Methionine + Oxidized thioredoxin in the cytosol. L-methionine-R-sulfoxide reductase (EC 1.8.4.14), encoded by k79_125_166 or k79_140_77 or k79_153_9 or (k79_125_166 and k79_140_77) or (k79_125_166 and k79_79_65) or (k79_125_166 and k79_93_36) or (k79_140_77 and k79_153_9) or (k79_153_9 and k79_79_65) or (k79_153_9 and k79_93_36). KEGG R07608; MetaNetX MNXR138594.
- Acetyl-CoA + L-Homoserine => O Acetyl L homoserine + CoA in the cytosol. Homoserine O trans acetylase (EC 2.3.1.31), no gene assigned. Rhea 13701, 13702; KEGG R01776; MetaNetX MNXR100736.
- O Acetyl L homoserine + Methanethiol => Acetate + H+ + L-Methionine in the cytosol. O acetylhomoserine  thiol  lyase (EC 2.5.1.49), encoded by k79_121_43. Rhea 10048, 10049; KEGG R00651; MetaNetX MNXR95634.

Genes: k79_10_12, k79_121_43, k79_86_50, k79_3_28, k79_140_72, k79_78_33, k79_148_9, k79_125_166, k79_140_77, k79_153_9, k79_79_65, k79_93_36, k79_50_27, k79_159_35